Lysine metabolism in Blautia nov ERR1022338
Subsystem of AGORA2 Blautia nov ERR1022338, a genome-scale metabolic model of Blautia nov ERR1022338, version 2.01. It holds 6 reactions and 5 genes.

- LL-2,6-Diaminoheptanedioate + 2-Oxoglutarate ⇌ L-glutamate + H2O + H+ + 2,3,4,5-Tetrahydrodipicolinate in the cytosol. L,L-diaminopimelate aminotransferase (EC 2.6.1.83), encoded by ERR1022338.contigs.RAST.CDS.2966.
- 2-Oxoglutarate + N-Succinyl-LL-2,6-diaminoheptanedioate ⇌ L-glutamate + N-Succinyl-2-L-amino-6-oxoheptanedioate in the cytosol. succinyldiaminopimelate transaminase (EC 2.6.1.17), encoded by ERR1022338.contigs.RAST.CDS.2451.
- LL-2,6-Diaminoheptanedioate ⇌ meso-2,6-Diaminoheptanedioate in the cytosol. diaminopimelate epimerase (EC 5.1.1.7), encoded by ERR1022338.contigs.RAST.CDS.2125.
- meso-2,6-Diaminoheptanedioate + H+ → CO2 + L-lysine in the cytosol. diaminopimelate decarboxylase (EC 4.1.1.20), encoded by ERR1022338.contigs.RAST.CDS.1355.
- H+ + L-lysine → 1,5-Diaminopentane + CO2 in the cytosol. lysine decarboxylase (EC 4.1.1.18), encoded by ERR1022338.contigs.RAST.CDS.3453.
- L-2-Amino-6-oxopimelate → H2O + H+ + 2,3,4,5-Tetrahydrodipicolinate in the cytosol. L-2-Amino-6-oxopimelate conversion to 2,3,4,5-Tetrahydrodipicolinate (spontaneous), no gene assigned.

Genes: ERR1022338.contigs.RAST.CDS.2966, ERR1022338.contigs.RAST.CDS.1355, ERR1022338.contigs.RAST.CDS.2125, ERR1022338.contigs.RAST.CDS.3453, ERR1022338.contigs.RAST.CDS.2451